Heme synthesis in Streptococcus agalactiae GB00679
Subsystem of AGORA2 Streptococcus agalactiae GB00679, a genome-scale metabolic model of Streptococcus agalactiae GB00679, version 2.01. It holds 7 reactions and 1 gene.

- Fe2+ + Protoporphyrin → 2 proton + Protoheme in the cytosol. Ferrochelatase, Cytosol, no gene assigned.
- L-Glutamate 1-semialdehyde ⇌ 5-Amino-4-oxopentanoate in the cytosol. glutamate-1-semialdehyde aminotransferase (EC 5.4.3.8), no gene assigned.
- 2 5-Amino-4-oxopentanoate → 2 Water + proton + Porphobilinogen in the cytosol. Porphobilinogen Synthase (EC 4.2.1.24), no gene assigned.
- Water + 4 Porphobilinogen → Hydroxymethylbilane + 4 Ammonium in the cytosol. Hydroxymethylbilane Synthase (EC 2.5.1.61, 4.3.1.8), no gene assigned.
- Hydroxymethylbilane → Water + Uroporphyrinogen III in the cytosol. Uroporphyrinogen-Iii Synthase (EC 4.2.1.75), no gene assigned.
- 4 proton + Uroporphyrinogen III → 4 Carbon dioxide + Coproporphyrinogen III in the cytosol. Uroporphyrinogen Decarboxylase (Uroporphyrinogen Iii) (EC 4.1.1.37), no gene assigned.
- Coproporphyrinogen III + 2 proton + O2 → 2 Carbon dioxide + 2 Water + Protoporphyrinogen IX in the cytosol. Coproporphyrinogen Oxidase (O2 Required) (EC 1.3.3.3), encoded by SAG0339_RS118400.